A KEGG organism pathway
Organism: Wolbachia endosymbiont of Zygogramma bicolorata (Prokaryotes > Bacteria > Alphaproteobacteria > Wolbachia)
The steps and any description are KEGG's general ones. This genome's genes are matched to them by orthology.
Only part of this genome's gene assignments is listed here.

Reaction sequence 1 (genes listed for only part of it):
1. IMP => N6-(1,2-Dicarboxyethyl)-AMP. Reaction R01135.
2. N6-(1,2-Dicarboxyethyl)-AMP => AMP. N6-(1,2-Dicarboxyethyl)-AMP <=> Fumarate + AMP (R01083, EC 4.3.2.2). Catalysed by adenylosuccinate lyase: purB (WKH12_05135).
3. AMP <=> ADP. Reaction R00127 or R00333.
4. ADP <=> ATP. ATP + NDP <=> ADP + Nucleoside triphosphate (R00331, EC 2.7.4.6). Catalysed by nucleoside-diphosphate kinase: ndk (WKH12_03305).

Reaction sequence 2 (genes listed for only part of it):
1. IMP => Xanthosine 5'-phosphate. Reaction R01130.
2. Xanthosine 5'-phosphate => GMP. ATP + Xanthosine 5'-phosphate + Ammonia <=> AMP + Diphosphate + GMP (R01230, EC 6.3.5.2). Catalysed by GMP synthase (glutamine-hydrolysing): guaA (WKH12_06615). Alternatively: ATP + Xanthosine 5'-phosphate + L-Glutamine + H2O <=> AMP + Diphosphate + GMP + L-Glutamate (R01231, EC 6.3.5.2). Catalysed by GMP synthase (glutamine-hydrolysing): guaA.
3. GMP <=> GDP. Reaction R00332.
4. GDP <=> GTP. ATP + GDP <=> ADP + GTP (R00330, EC 2.7.4.6). Catalysed by nucleoside-diphosphate kinase: ndk.

Further reactions:
* 5-Phospho-alpha-D-ribose 1-diphosphate + L-Glutamine => 5-Phosphoribosylamine. 5-Phosphoribosylamine + Diphosphate + L-Glutamate <=> L-Glutamine + 5-Phospho-alpha-D-ribose 1-diphosphate + H2O (R01072, EC 2.4.2.14). Catalysed by amidophosphoribosyltransferase: purF (WKH12_02600).
* 2-(Formamido)-N1-(5'-phosphoribosyl)acetamidine => Aminoimidazole ribotide. ATP + 2-(Formamido)-N1-(5'-phosphoribosyl)acetamidine <=> ADP + Orthophosphate + Aminoimidazole ribotide (R04208, EC 6.3.3.1). Catalysed by phosphoribosylformylglycinamidine cyclo-ligase: purM (WKH12_03670).
* 1-(5'-Phosphoribosyl)-5-amino-4-(N-succinocarboxamide)-imidazole <=> 1-(5'-Phosphoribosyl)-5-amino-4-imidazolecarboxamide. 1-(5'-Phosphoribosyl)-5-amino-4-(N-succinocarboxamide)-imidazole <=> Fumarate + 1-(5'-Phosphoribosyl)-5-amino-4-imidazolecarboxamide (R04559, EC 4.3.2.2). Catalysed by adenylosuccinate lyase: purB.
* 1-(5'-Phosphoribosyl)-5-amino-4-imidazolecarboxamide => 1-(5'-Phosphoribosyl)-5-formamido-4-imidazolecarboxamide. 10-Formyltetrahydrofolate + 1-(5'-Phosphoribosyl)-5-amino-4-imidazolecarboxamide <=> Tetrahydrofolate + 1-(5'-Phosphoribosyl)-5-formamido-4-imidazolecarboxamide (R04560, EC 2.1.2.3). Catalysed by phosphoribosylaminoimidazolecarboxamide formyltransferase / IMP cyclohydrolase: purH (WKH12_06225).
* 1-(5'-Phosphoribosyl)-5-formamido-4-imidazolecarboxamide <=> IMP. IMP + H2O <=> 1-(5'-Phosphoribosyl)-5-formamido-4-imidazolecarboxamide (R01127, EC 3.5.4.10). Catalysed by phosphoribosylaminoimidazolecarboxamide formyltransferase / IMP cyclohydrolase: purH.
* IMP => Inosine. IMP + H2O <=> Inosine + Orthophosphate (R01126, EC 3.1.3.5). Catalysed by 5'/3'-nucleotidase: surE (WKH12_02405).
* AMP => Adenosine. AMP + H2O <=> Adenosine + Orthophosphate (R00183, EC 3.1.3.5). Catalysed by 5'/3'-nucleotidase: surE.
* GMP => Guanosine. GMP + H2O <=> Guanosine + Orthophosphate (R01227, EC 3.1.3.5). Catalysed by 5'/3'-nucleotidase: surE.
* dADP <=> dATP. ATP + dADP <=> ADP + dATP (R01137, EC 2.7.4.6). Catalysed by nucleoside-diphosphate kinase: ndk.
* dAMP <=> Deoxyadenosine. dAMP + H2O <=> Deoxyadenosine + Orthophosphate (R02088, EC 3.1.3.5). Catalysed by 5'/3'-nucleotidase: surE.
* Xanthosine 5'-phosphate => Xanthosine. Xanthosine 5'-phosphate + H2O <=> Xanthosine + Orthophosphate (R02719, EC 3.1.3.5). Catalysed by 5'/3'-nucleotidase: surE.
* dGDP <=> dGTP. ATP + dGDP <=> ADP + dGTP (R01857, EC 2.7.4.6). Catalysed by nucleoside-diphosphate kinase: ndk.
* dGMP <=> Deoxyguanosine. dGMP + H2O <=> Deoxyguanosine + Orthophosphate (R01968, EC 3.1.3.5). Catalysed by 5'/3'-nucleotidase: surE.
* N6-Succino-2-amino-2'-deoxyadenylate => dZMP. N6-Succino-2-amino-2'-deoxyadenylate <=> dZMP + Fumarate (R12851, EC 4.3.2.2). Catalysed by adenylosuccinate lyase: purB.
* dZDP => dZTP. dZDP + ATP <=> dZTP + ADP (R12853, EC 2.7.4.6). Catalysed by nucleoside-diphosphate kinase: ndk.
* IDP <=> ITP. ATP + IDP <=> ADP + ITP (R00722, EC 2.7.4.6). Catalysed by nucleoside-diphosphate kinase: ndk.
* dIDP <=> dITP. ATP + dIDP <=> ADP + dITP (R03530, EC 2.7.4.6). Catalysed by nucleoside-diphosphate kinase: ndk.
* 3'-AMP => Adenosine. 3'-AMP + H2O <=> Adenosine + Orthophosphate (R01562, EC 3.1.3.6). Catalysed by 5'/3'-nucleotidase: surE.
* Guanosine 3'-phosphate => Guanosine. Guanosine 3'-phosphate + H2O <=> Guanosine + Orthophosphate (R02148, EC 3.1.3.6). Catalysed by 5'/3'-nucleotidase: surE.

Name of this pathway: Purine metabolism - Wolbachia endosymbiont of Zygogramma bicolorata
KEGG pathway wenz00230
Class: Metabolism > Nucleotide metabolism

Modules complete in this genome:
* De novo purine biosynthesis, PRPP + glutamine => IMP (M00048)
* Adenine ribonucleotide biosynthesis, IMP => ADP,ATP (M00049)
